# Glutathione metabolism - Borreliella garinii SZ
KEGG pathway bgs00480
Organism: Borreliella garinii SZ (Prokaryotes > Bacteria > Spirochaetota > Borreliella)
Projected from a reference pathway through KEGG orthologs, so not all of it need apply to this organism.
Class: Metabolism > Metabolism of other amino acids

Reactions:
- Cys-Gly => Glycine + L-Cysteine. Cys-Gly + H2O <=> L-Cysteine + Glycine (R00899, EC 3.4.13.-). Catalysed by dipeptidase D: X921_01235.
- R-S-Cysteinylglycine => S-Substituted L-cysteine + Glycine. R-S-Cysteinylglycine + H2O <=> S-Substituted L-cysteine + Glycine (R04951, EC 3.4.13.-). Catalysed by dipeptidase D: X921_01235.
- NADP+ => NADPH. 6-Phospho-D-gluconate + NADP+ <=> D-Ribulose 5-phosphate + CO2 + NADPH + H+ (R01528, EC 1.1.1.44). Catalysed by 6-phosphogluconate dehydrogenase: X921_01475.
- NADP+ => NADPH. beta-D-Glucose 6-phosphate + NADP+ <=> D-Glucono-1,5-lactone 6-phosphate + NADPH + H+ (R02736, EC 1.1.1.363, 1.1.1.49). Catalysed by glucose-6-phosphate 1-dehydrogenase: X921_01060.
